Thiamine Metabolism in Staphylococcus aureus subsp. aureus N315
Subsystem of Staphylococcus aureus subsp. aureus N315 (4less/SysBioProject), a genome-scale metabolic model of Staphylococcus aureus subsp. aureus N315. It holds 3 reactions and 4 genes.

1. Hydroxyethylthiazole kinase (HETZK), EC 2.7.1.50
   4-Methyl-5-(2-hydroxyethyl)-thiazole + ATP => 4-Methyl-5-(2-phosphoethyl)-thiazole + ADP + H+  (cytosol)
   Genes: SA_RS10905

2. Thiamine-phosphate diphosphorylase (TMPPP), EC 2.5.1.3
   2-Methyl-4-amino-5-hydroxymethylpyrimidine diphosphate + 4-Methyl-5-(2-phosphoethyl)-thiazole + H+ => Diphosphate + Thiamin monophosphate  (cytosol)
   Genes: thiE [SA_RS10900]

3. Phosphomethylpyrimidine kinase (PMPK), EC 2.7.4.7
   4-Amino-2-methyl-5-phosphomethylpyrimidine + ATP => 2-Methyl-4-amino-5-hydroxymethylpyrimidine diphosphate + ADP  (cytosol)
   Genes: SA_RS03115 or SA_RS10910